# Cardiolipin Biosynthesis CL(i-12:0/18:2(9Z,11Z)/21:0/24:0) (SMP0242111)

Organism: Homo sapiens
Category: Metabolite Pathway / Metabolic

## Summary
Cardiolipin (CL) is an important component of the inner mitochondrial membrane where it constitutes about 20% of the total lipid composition. It is essential for the optimal function of numerous enzymes that are involved in mitochondrial energy metabolism (Wikipedia). Cardiolipin biosynthesis occurs mainly in the mitochondria, but there also exists an alternative synthesis route for CDP-diacylglycerol that takes place in the endoplasmic reticulum. This second route may supplement this pathway. All membrane-localized enzymes are coloured dark green in the image. First, dihydroxyacetone phosphate (or glycerone phosphate) from glycolysis is used by the cytosolic enzyme glycerol-3-phosphate dehydrogenase [NAD(+)] to synthesize sn-glycerol 3-phosphate. Second, the mitochondrial outer membrane enzyme glycerol-3-phosphate acyltransferase esterifies an acyl-group to the sn-1 position of sn-glycerol 3-phosphate to form 1-acyl-sn-glycerol 3-phosphate (lysophosphatidic acid or LPA). Third, the enzyme 1-acyl-sn-glycerol-3-phosphate acyltransferase converts LPA into phosphatidic acid (PA or 1,2-diacyl-sn-glycerol 3-phosphate) by esterifying an acyl-group to the sn-2 position of the glycerol backbone. PA is then transferred to the inner mitochondrial membrane to continue cardiolipin synthesis. Fourth, magnesium-dependent phosphatidate cytidylyltransferase catalyzes the conversion of PA into CDP-diacylglycerol. Fifth, CDP-diacylglycerol--glycerol-3-phosphate 3-phosphatidyltransferase synthesizes phosphatidylglycerophosphate (PGP). Sixth, phosphatidylglycerophosphatase and protein-tyrosine phosphatase dephosphorylates PGP to form phosphatidylglycerol (PG). Last, cardiolipin synthase catalyzes the synthesis of cardiolipin by transferring a phosphatidyl group from a second CDP-diacylglycerol to PG. It requires a divalent metal cation cofactor.

## Reactions among these elements
1. Dihydroxyacetone phosphate + NADH => Glycerol 3-phosphate + NAD; catalysed by Glycerol-3-phosphate dehydrogenase [NAD(+)], cytoplasmic (GPD1)
2. Isododecanoyl-CoA + Glycerol 3-phosphate => Coenzyme A + LysoPA(i-12:0/0:0); catalysed by Glycerol-3-phosphate acyltransferase (GPAM)
3. LysoPA(i-12:0/0:0) + (9Z,11Z)-Octadecadienoyl-CoA => PA(i-12:0/18:2(9Z,11Z)) + Coenzyme A; catalysed by 1-Acyl-sn-glycerol-3-phosphate acyltransferase epsilon (AGPAT5)
4. Cytidine triphosphate + PA(i-12:0/18:2(9Z,11Z)) => Pyrophosphate + CDP-DG(i-12:0/18:2(9Z,11Z)); catalysed by Phosphatidate cytidylyltransferase 2 (CDS2)
5. CDP-DG(i-12:0/18:2(9Z,11Z)) + Glycerol 3-phosphate => PGP(i-12:0/18:2(9Z,11Z)) + Cytidine monophosphate; catalysed by CDP-diacylglycerol--glycerol-3-phosphate 3-phosphatidyltransferase, mitochondrial (PGS1)

## Proteins
Glycerol-3-phosphate dehydrogenase [NAD(+)], cytoplasmic (GPD1, P21695); 1-Acyl-sn-glycerol-3-phosphate acyltransferase epsilon (AGPAT5, Q9NUQ2); Phosphatidate cytidylyltransferase 2 (CDS2, O95674); CDP-diacylglycerol--glycerol-3-phosphate 3-phosphatidyltransferase, mitochondrial (PGS1, Q32NB8); Phosphatidylglycerophosphatase and protein-tyrosine phosphatase 1 (PTPMT1, Q8WUK0); Cardiolipin synthase (CRLS1, Q9UJA2); Glycerol-3-phosphate acyltransferase

## Genes in the diagram
GPAM

## Metabolites
(9Z,11Z)-Octadecadienoyl-CoA; CDP-DG(i-12:0/18:2(9Z,11Z)); Coenzyme A; Cytidine monophosphate; Cytidine triphosphate; Dihydroxyacetone phosphate; Glycerol 3-phosphate; Hydrogen Ion; Isododecanoyl-CoA; LysoPA(i-12:0/0:0); NAD; NADH; PA(i-12:0/18:2(9Z,11Z)); PG(16:0/16:0); PGP(i-12:0/18:2(9Z,11Z)); Phosphate; Pyrophosphate; Water

## References
PMID 16678169, PMID 21173190, PMID 22409430, PMID 18238778, PMID 16460752, PMID 24549054, PMID 7772607, PMID 14702039, PMID 17974005